Glycine, serine and threonine metabolism in an organism or community that the file does not name
Subsystem of Model Exported from COBRA Toolbox (HaijiaoShi/BIM), a genome-scale metabolic model of an organism or community that the file does not name. It holds 5 reactions and 6 genes.
The model file names no subsystems; reactions are grouped by the subsystem or pathway that their identifiers have in BiGG, VMH, KEGG or MetaCyc, so a group may be only a fragment of its pathway.

1. L-serine hydro-lyase (No1) (SERHL_No1), EC 4.3.1.17
   L-Serine + 0.037583 prot_AOT13_RS18860 → Dehydroalanine + Water  (cytosol)
   Genes: RTMO03180 or RTMO03181

2. 2-Aminoacrylate aminohydrolase (No1) (2AMACHYD_No1), EC 4.3.1.17
   Dehydroalanine + Water + 0.084336 prot_AOT13_RS18855 → Ammonium + Pyruvate  (cytosol)
   Genes: RTMO03180 or RTMO03181

3. succinyl-CoA:glycine C-succinyltransferase (decarboxylating) (No1) (ALASm_No1), EC 2.3.1.37
   Glycine + H+ + Succinyl-CoA + 0.18474 prot_BCV53_RS19195 → 5-Aminolevulinate + CO2 + CoA  (cytosol)
   Genes: RTMO01321

4. glycine:lipoylprotein oxidoreductase (decarboxylating and acceptor-aminomethylating) (No1) (GCCa_No1), EC 1.4.4.2
   Glycine + Lipoylprotein + 0.050721 prot_AOT13_RS16625 → S8-aminomethyldihydrolipoylprotein + CO2  (cytosol)
   Genes: RTMO00046 or RTMO00047

5. Betaine-aldehyde dehydrogenase (No1) (BETALDHx_No1), EC 1.2.1.8
   Betaine aldehyde + Water + NAD+ + 0.06322 prot_AOT13_RS14950 → Glycine betaine + 2 H+ + NADH  (cytosol)
   Genes: RTMO06080

Genes: RTMO03180, RTMO03181, RTMO01321, RTMO00046, RTMO00047, RTMO06080